Ubiquinone and other terpenoid-quinone biosynthesis in an organism or community that the file does not name
Subsystem of 1496.6002.PATRIC.KEGGprot.bhi (csbl/cdifficile_diet_interactions), a genome-scale metabolic model of an organism or community that the file does not name. It holds 16 reactions and 28 genes.
The model file names no subsystems; reactions are grouped by the subsystem or pathway that their identifiers have in BiGG, VMH, KEGG or MetaCyc, so a group may be only a fragment of its pathway.
The model names genes by KEGG entries, such as din:Selin_2041. These are probably homologs, not this organism's own genes.

reaction | equation | compartment | EC | gene rule | PMID
4-hydroxy-3-polyprenylbenzoate carboxy-lyase | 2-Polyprenylphenol + CO2 ⇌ 4-Hydroxy-3-polyprenylbenzoate + H+ | cytosol | 4.1.1.- | din:Selin_2041 | -
Tyrosine Transaminase | L-Tyrosine + 2-Oxoglutarate ⇌ L-Glutamate + p-hydroxyphenylpyruvate | cytosol | 2.6.1.1, 2.6.1.5, 2.6.1.57 | mdv:C5Q96_00430 or tep:TepRe1_2041 or cdf:CD630_01070 or cdf:CD630_13390 or cdf:CD630_22000 or cdf:CD630_23820 or cdf:CD630_15490 or pdc:CDIF630_03092 | -
4-Hydroxyphenylpyruvate-Dioxygenase-Rxn.E | O2 + p-hydroxyphenylpyruvate → Homogentisate + CO2 | cytosol | 1.13.11.27 | eta:ETA_15010 | -
RXN-2562 | delta-Tocopherol + S-Adenosyl-L-methionine → beta-Tocopherol + S-Adenosyl-homocysteine + H+ | cytosol | 2.1.1.95 | syp:SYNPCC7002_A1791 or plp:Ple7327_2620 | -
R05614 | 2-Octaprenyl-3-methyl-5-hydroxy-6-methoxy-1,4-benzoquinone + S-Adenosyl-L-methionine ⇌ Ubiquinone-8 + S-Adenosyl-homocysteine + 3 H+ | cytosol | 2.1.1.64 | caci:CLOAM1842 or bsaf:BSL056_18985 or abao:BEQ56_10890 or dmz:X794_02625 | -
S-Adenosyl-L-Methionine:3-(All-Trans-Octaprenyl)Benzene-1,2-Diol 2-O-Methyltransferase | 2-Octaprenyl-6-hydroxyphenol + S-Adenosyl-L-methionine ⇌ 2-Octaprenyl-6-methoxyphenol + S-Adenosyl-homocysteine + H+ | cytosol | 2.1.1.222 | caci:CLOAM1842 or bsaf:BSL056_18985 or abao:BEQ56_10890 or dmz:X794_02625 | -
S-Adenosyl-L-Methionine:3-Polyprenylcatechol 1-O-Methyltransferase; | 3-Polyprenylcatechol + S-Adenosyl-L-methionine ⇌ 2-Polyprenyl-6-methoxyphenol + S-Adenosyl-homocysteine + H+ | cytosol | 2.1.1.-, 2.1.1.222 | caci:CLOAM1842 or bsaf:BSL056_18985 or abao:BEQ56_10890 or dmz:X794_02625 | -
R08781 | 2-Polyprenyl-3-methyl-5-hydroxy-6-methoxy-1,4-benzoquinone + S-Adenosyl-L-methionine ⇌ Q + S-Adenosyl-homocysteine | cytosol | 2.1.1.114, 2.1.1.64 | caci:CLOAM1842 or bsaf:BSL056_18985 or abao:BEQ56_10890 or dmz:X794_02625 | -
R08774 | 2-Polyprenyl-6-methoxy-1,4-benzoquinone + S-Adenosyl-L-methionine ⇌ 2-Polyprenyl-3-methyl-6-methoxy-1,4-benzoquinone + S-Adenosyl-homocysteine + H+ | cytosol | 2.1.1.201 | ppac:PAP_00210 or abat:CFX1CAM_1193 or sali:L593_04045 | -
S-Adenosyl-L-Methione:Demethylmenaquinone Methyltransferase | 2dmmq7 + S-Adenosyl-L-methionine ⇌ S-Adenosyl-homocysteine + H+ + mql7 | cytosol | 2.1.1.163 | ppac:PAP_00210 or abat:CFX1CAM_1193 or sali:L593_04045 | -
S-adenosyl-L-methione:demethylmenaquinol methyltransferase | Demethylmenaquinol + S-Adenosyl-L-methionine ⇌ S-Adenosyl-homocysteine + H+ + Menaquinol | cytosol | 2.1.1.163 | ppac:PAP_00210 or abat:CFX1CAM_1193 or sali:L593_04045 | -
Nadh:Menaquinone Oxidoreductase | mql7 + NADH + H+ ⇌ Menaquinol + NAD | cytosol | 1.6.5.2 | cdc:CD196_1330 or cdf:CD630_08100 or mhi:Mhar_2273 or rpj:N234_36945 or dto:TOL2_C35980 or dwd:DSCW_49790 or dat:HRM2_16600 or bbp:BBPR_1114 | -
S-adenosyl-L-methionine:gamma-tocopherol 5-O-methyltransferase | gamma-Tocopherol + S-Adenosyl-L-methionine → Vitamin E + S-Adenosyl-homocysteine + H+ | cytosol | 2.1.1.95 | syp:SYNPCC7002_A1791 or plp:Ple7327_2620 | -
rxn03397_c | 2-Octaprenyl-6-methoxy-1,4-benzoquinone + S-Adenosyl-L-methionine → 2-Octaprenyl-3-methyl-6-methoxy-1,4-benzoquinone + S-Adenosyl-homocysteine + H+ | cytosol | 2.1.1.201 | ppac:PAP_00210 or abat:CFX1CAM_1193 or sali:L593_04045 | -
rxn04674 | Demethylphylloquinone + S-Adenosyl-L-methionine → Vitamin K1 + S-Adenosyl-homocysteine + H+ | cytosol | 2.1.1.163 | ppac:PAP_00210 or abat:CFX1CAM_1193 or sali:L593_04045 | -
R07501 | 2-Methyl-6-phytylquinol + S-Adenosyl-L-methionine → 2,3-Dimethyl-5-phytylquinol + S-Adenosyl-homocysteine + H+ | cytosol | 2.1.1.-, 2.1.1.295 | pmh:P9215_17731 | -